One subsystem of Andres (Talon-Jost/SynCom), a genome-scale metabolic model of an organism or community that the file does not name: 10 reactions and 5 genes.

1. 5,10-Methylenetetrahydrofolate:dUMP C-methyltransferase, EC 2.1.1.45
   5-10-Methylenetetrahydrofolate + dUMP → Dihydrofolate + dTMP  (cytosol)
   Genes: gnl_DSMZ_unitig_0_quiver_consensus_6664843_6663875
   KEGG R02101; MetaNetX MNXR104889

2. TMDSf, EC 2.1.1.45
   5-10-Methylenetetrahydrofolate + dUMP + FMNH2 ⇌ H+ + FMN + Tetrahydrofolate + dTMP  (cytosol)
   Genes: gnl_DSMZ_unitig_0_quiver_consensus_6664843_6663875

3. 5,6,7,8-Tetrahydrofolate:NAD+ oxidoreductase, EC 1.5.1.3, 1.5.1.4
   NAD + Tetrahydrofolate ⇌ H+ + NADH + Dihydrofolate  (cytosol)
   Genes: gnl_DSMZ_unitig_0_quiver_consensus_1209700_1208345
   KEGG R00936; MetaNetX MNXR97402

4. 5,6,7,8-Tetrahydrofolate:NADP+ oxidoreductase, EC 1.5.1.3, 1.5.1.4
   NADP + Tetrahydrofolate ⇌ H+ + NADPH + Dihydrofolate  (cytosol)
   Genes: gnl_DSMZ_unitig_0_quiver_consensus_1209700_1208345
   KEGG R00939; MetaNetX MNXR97401

5. Dihydrofolate:NAD+ oxidoreductase, EC 1.5.1.3, 1.5.1.4
   NAD + Dihydrofolate ⇌ H+ + NADH + Folate  (cytosol)
   Genes: gnl_DSMZ_unitig_0_quiver_consensus_1209700_1208345
   KEGG R02235; MetaNetX MNXR97399

6. Dihydrofolate:NADP+ oxidoreductase, EC 1.5.1.3, 1.5.1.4
   H+ + NADPH + Folate → NADP + Dihydrofolate  (cytosol)
   Genes: gnl_DSMZ_unitig_0_quiver_consensus_1209700_1208345
   KEGG R02236; MetaNetX MNXR97400

7. 5,6,7,8-tetrahydrofolate:NADP+ oxidoreductase, EC 1.5.1.3, 1.5.1.4
   2 H+ + 2 NADPH + Folate → 2 NADP + Tetrahydrofolate  (cytosol)
   Genes: gnl_DSMZ_unitig_0_quiver_consensus_1209700_1208345
   KEGG R00940; MetaNetX MNXR104810

8. 5,10-Methylenetetrahydrofolate:glycine hydroxymethyltransferase, EC 2.1.2.1
   H2O + Glycine + 5-10-Methylenetetrahydrofolate ⇌ L-Serine + Tetrahydrofolate  (cytosol)
   Genes: gnl_DSMZ_unitig_0_quiver_consensus_3557862_3559133 or gnl_DSMZ_unitig_0_quiver_consensus_6111511_6112755 or gnl_DSMZ_unitig_0_quiver_consensus_6486741_6485491
   KEGG R00945; MetaNetX MNXR100142

9. 5,10-methylenetetrahydromethanopterin:glycine hydroxymethyltransferase, EC 2.1.2.1
   L-Serine + H4MPT → H2O + Glycine + 5,10-Methylenetetrahydromethanopterin  (cytosol)
   Genes: gnl_DSMZ_unitig_0_quiver_consensus_3557862_3559133 or gnl_DSMZ_unitig_0_quiver_consensus_6111511_6112755 or gnl_DSMZ_unitig_0_quiver_consensus_6486741_6485491

10. 5,6,7,8-Tetrahydrofolate:NAD+ oxidoreductase, EC 1.5.1.3, 1.5.1.4
   2 H+ + 2 NADH + Folate → 2 NAD + Tetrahydrofolate  (cytosol)
   Genes: gnl_DSMZ_unitig_0_quiver_consensus_1209700_1208345
   KEGG R00937; MetaNetX MNXR104809

Genes: gnl_DSMZ_unitig_0_quiver_consensus_1209700_1208345, gnl_DSMZ_unitig_0_quiver_consensus_3557862_3559133, gnl_DSMZ_unitig_0_quiver_consensus_6111511_6112755, gnl_DSMZ_unitig_0_quiver_consensus_6486741_6485491, gnl_DSMZ_unitig_0_quiver_consensus_6664843_6663875

Subsystem: dTMP de novo biosynthesis (mitochondrial)